AGORA2 Helicobacter pylori Hp H 1: Tryptophan metabolism
Organism: Helicobacter pylori Hp H 1
12 reactions and 19 genes.
Reactions are grouped by the subsystem they have in other AGORA2 strains.

reaction | equation | compartment | EC | gene rule | PMID
Acetyl Coenzyme A C-Acetyltransferase | 2 Acetyl-CoA <-> Acetoacetyl-CoA + Coenzyme A | cytoplasm | 2.3.1.9 | HPHPH1_RS06035 or WP_001006930.1 or HPHPH1_RS06035 | -
anthranilate synthase | chorismate + L-glutamine -> anthranilate + L-glutamate + proton + Pyruvate | cytoplasm | 4.1.3.27 | 992058.3.1312_2.peg or 992058.3.1313_1.peg | -
anthranilate phosphoribosyltransferase | anthranilate + 5-Phospho-alpha-D-ribose 1-diphosphate -> Diphosphate + N-(5-Phospho-D-ribosyl)anthranilate | cytoplasm | 2.4.2.18 | 992058.3.1311_5.peg | -
phosphoribosylanthranilate isomerase | N-(5-Phospho-D-ribosyl)anthranilate <-> 1-(2-Carboxyphenylamino)-1-deoxy-D-ribulose 5-phosphate | cytoplasm | 5.3.1.24 | 992058.3.1310_9_6.peg | -
indole-3-glycerol-phosphate synthase | 1-(2-Carboxyphenylamino)-1-deoxy-D-ribulose 5-phosphate + proton -> C-(3-Indolyl)-glycerol 3-phosphate + Carbon dioxide + Water | cytoplasm | 4.1.1.48 | 992058.3.1310_9_6.peg | -
tryptophan synthase (indoleglycerol phosphate) | C-(3-Indolyl)-glycerol 3-phosphate + L-serine -> Glyceraldehyde 3-phosphate + Water + L-tryptophan | cytoplasm | 4.2.1.20 | 992058.3.1308_10.peg or 992058.3.1309_11.peg | -
(1S,2R)-1-C-(indol-3-yl)glycerol 3-phosphate | C-(3-Indolyl)-glycerol 3-phosphate <-> Glyceraldehyde 3-phosphate + Indole | cytoplasm | 4.2.1.20 | (HPHPH1_RS08685 and HPHPH1_RS08680) or HPHPH1_RS03500 | -
tryptophan synthase (indole) | Indole + L-serine -> Water + L-tryptophan | cytoplasm | 4.2.1.122, 4.2.1.20 | (HPHPH1_RS08685 and HPHPH1_RS08680) or HPHPH1_RS03500 | -
anthranilate synthase 2 | chorismate + Ammonium -> anthranilate + Water + proton + Pyruvate | cytoplasm | 4.1.3.27 | HPHPH1_RS08705 and HPHPH1_RS08700 | -
5-(2-Formylethyl)-4,6-dihydroxypicolinate: NADP+ Oxidoreductase | 5-(beta-Formylethyl)-4,6-dihydroxypicolinate + Water + Nicotinamide adenine dinucleotide phosphate <-> 5-(beta-Carboxyethyl)-4,6-dihydroxypicolinate + 2 proton + Nicotinamide adenine dinucleotide phosphate - reduced | cytoplasm | - | WP_001923715.1 or HPHPH1_RS08205 | -
5-(2-Formylethyl)-4,6-dihydroxypicolinate: NAD+ Oxidoreductase | 5-(beta-Formylethyl)-4,6-dihydroxypicolinate + Water + Nicotinamide adenine dinucleotide <-> 5-(beta-Carboxyethyl)-4,6-dihydroxypicolinate + 2 proton + Nicotinamide adenine dinucleotide - reduced | cytoplasm | - | HPHPH1_RS08205 or WP_001923715.1 | -
Catalase | 2 3-hydroxyanthranilate + 4 O2 -> Cinnavalininate + 2 Hydrogen peroxide + 4 proton + 2 superoxide | cytoplasm | 1.11.1.6 | WP_001923067.1 or WP_001923432.1 or HPHPH1_RS06850 or HPHPH1_RS05000 | -